Teichoic acid biosynthesis - Yersinia enterocolitica subsp. enterocolitica 8081 (serotype 0:8)
KEGG pathway yen00552
Organism: Yersinia enterocolitica subsp. enterocolitica 8081 (serotype 0:8) (Prokaryotes > Bacteria > Enterobacteria > Yersinia)
The steps and any description are KEGG's general ones. This genome's genes are matched to them by orthology.
Class: Metabolism > Glycan biosynthesis and metabolism

Reactions:
* di-trans,poly-cis-Undecaprenyl diphosphate => di-trans,poly-cis-Undecaprenyl phosphate. di-trans,poly-cis-Undecaprenyl diphosphate + H2O <=> di-trans,poly-cis-Undecaprenyl phosphate + Orthophosphate (R05627, EC 3.6.1.27). Catalysed by undecaprenyl-diphosphatase: bacA (YE3678); undecaprenyl-diphosphatase: YE1476.
* UDP-N-acetyl-D-glucosamine + di-trans,poly-cis-Undecaprenyl phosphate => N-Acetyl-alpha-D-glucosaminyl-diphospho-ditrans,octacis-undecaprenol. UDP-N-acetyl-D-glucosamine + di-trans,poly-cis-Undecaprenyl phosphate <=> N-Acetyl-alpha-D-glucosaminyl-diphospho-ditrans,octacis-undecaprenol + UMP (R12859, EC 2.7.8.33). Catalysed by UDP-GlcNAc:undecaprenyl-phosphate/decaprenyl-phosphate GlcNAc-1-phosphate transferase: rfe (YE0169).
